Fructose and mannose metabolism in Burkholderia mallei (strain ATCC 23344)
Subsystem of Path2Models BMID000000141573, a genome-scale metabolic model of Burkholderia mallei (strain ATCC 23344). It holds 21 reactions and 22 genes.
The model assigns no subsystems; reactions are grouped by the KEGG pathway of their KEGG reaction, so a group may be only a fragment of its pathway. Arrows are two-way because the pipeline did not curate directions.

- D-fructofuranose 1,6-bisphosphate(4-) <=> D-glyceraldehyde 3-phosphate + glycerone phosphate in the intracellular. D-fructose-1,6-bisphosphate D-glyceraldehyde-3-phosphate-lyase (glycerone-phosphate-forming) (EC 4.1.2.13), encoded by BMA0299.
- glycerone phosphate <=> D-glyceraldehyde 3-phosphate in the intracellular. D-glyceraldehyde-3-phosphate aldose-ketose-isomerase (EC 5.3.1.1), encoded by BMA1832.
- D-glyceraldehyde + glycerone phosphate <=> D-fructofuranose 1-phosphate(2-) in the intracellular. D-Fructose 1-phosphate D-glyceraldehyde-3-phosphate-lyase (EC 4.1.2.13), encoded by BMA0299.
- 2 H(+) + Protein histidine + D-fructofuranose 1-phosphate(2-) <=> beta-D-fructofuranose + Protein N(pi)-phospho-L-histidine in the intracellular. Protein-N(pai)-phosphohistidine:sugar N(pai)-phosphotransferase (EC 2.7.1.69), encoded by BMA3171.
- H(+) + NADH(2-) + beta-D-fructofuranose <=> D-glucitol + NAD(+) in the intracellular. D-Glucitol:NAD+ 2-oxidoreductase (EC 1.1.1.12, 1.1.1.14, 1.1.1.15, 1.1.1.9), encoded by BMA1195.
- H(+) + NADH(2-) + beta-D-fructofuranose <=> D-mannitol + NAD(+) in the intracellular. D-Mannitol:NAD+ 2-oxidoreductase (EC 1.1.1.11, 1.1.1.67), encoded by BMA0344.
- D-glucitol + FAD <=> FADH2 + L-sorbopyranose in the intracellular. D-Sorbitol:(acceptor) 1-oxidoreductase (EC 1.1.99.21), encoded by BMA0330.
- H(+) + ADP + beta-D-fructofuranose 6-phosphate(2-) <=> beta-D-fructofuranose + ATP in the intracellular. ATP:D-fructose 6-phosphotransferase (EC 2.7.1.1, 2.7.1.4), encoded by BMA0331 or BMA3386.
- H(+) + ADP + D-fructofuranose 1-phosphate(2-) <=> beta-D-fructofuranose + ATP in the intracellular. ATP:D-fructose 1-phosphotransferase (EC 2.7.1.3), encoded by BMA3171.
- (S)-lactaldehyde + glycerone phosphate <=> L-fuculose 1-phosphate(2-) in the intracellular. L-Fuculose-1-phosphate lactaldehyde-lyase (EC 4.1.2.17), encoded by BMA1957.
- H(+) + D-fructofuranose 1,6-bisphosphate(4-) + ADP <=> ATP + beta-D-fructofuranose 6-phosphate(2-) in the intracellular. ATP:D-fructose-6-phosphate 1-phosphotransferase (EC 2.7.1.11), encoded by BMAA0117 or BMA0469.
- H2O + D-fructofuranose 1,6-bisphosphate(4-) <=> beta-D-fructofuranose 6-phosphate(2-) + phosphate in the intracellular. D-Fructose-1,6-bisphosphate 1-phosphohydrolase (EC 3.1.3.11), encoded by BMA0469 or BMAA0117.
- beta-D-fructofuranose 6-phosphate(2-) <=> D-mannopyranose 6-phosphate(2-) in the intracellular. D-mannose-6-phosphate aldose-ketose-isomerase (EC 5.3.1.8), encoded by BMA0029 or BMA2310 or BMAA1857.
- alpha-D-mannose 1-phosphate(2-) <=> D-mannopyranose 6-phosphate(2-) in the intracellular. D-mannose 6-phosphate 1,6-phosphomutase (EC 5.4.2.8), encoded by BMA2191.
- H(+) + D-fructofuranose 1,6-bisphosphate(4-) + phosphate <=> diphosphate(3-) + beta-D-fructofuranose 6-phosphate(2-) in the intracellular. diphosphate:D-fructose-6-phosphate 1-phosphotransferase (EC 2.7.1.90), encoded by BMA0469 or BMAA0117.
- H(+) + GTP + alpha-D-mannose 1-phosphate(2-) <=> diphosphate(3-) + GDP-alpha-D-mannose in the intracellular. GTP:alpha-D-mannose-1-phosphate guanylyltransferase (EC 2.7.7.13), encoded by BMA0029 or BMA2310.
- GDP(2-) + 1,4-beta-D-Mannan <=> 1,4-beta-D-Mannan + GDP-alpha-D-mannose in the intracellular. GDPmannose:mannan 1,4-beta-D-mannosyltransferase (EC 2.4.1.-), encoded by BMA2194 or BMA2303 or BMAA1705.
- H2O + GDP-4-dehydro-6-deoxy-alpha-D-mannose(2-) <=> GDP-alpha-D-mannose in the intracellular. GDP-mannose 4,6-hydro-lyase (GDP-4-dehydro-6-deoxy-D-mannose-forming) (EC 4.2.1.47), encoded by BMA2297 or BMAA1709.
- mannan + GDP-alpha-D-mannose <=> mannan + GDP(2-) in the intracellular. R00887 (EC 2.4.1.-), encoded by BMA2194 or BMA2303 or BMAA1705.
- H(+) + GDP-alpha-D-mannose + phosphate <=> H(+) + GDP(2-) + alpha-D-mannose 1-phosphate(2-) in the intracellular. GDP:D-mannose-1-phosphate guanylyltransferase (EC 2.7.7.22), encoded by BMA0029 or BMA2310.
- H(+) + NADPH + L-sorbose 1-phosphate <=> D-glucitol 6-phosphate + NADP(+) in the intracellular. R03234 (EC 1.1.1.-), encoded by BMA3266 or BMAA1810.

Genes: BMA0299, BMA1832, BMAA0117, BMA0469, BMA3171, BMA0330, BMA1195, BMA0344, BMA0331, BMA3386, BMA0029, BMA2310, BMAA1857, BMA2191, BMA2194, BMA2303, BMAA1705, BMA2297, BMAA1709, BMA1957, BMA3266, BMAA1810